One subsystem of 1946109.0 (lanl/friendlyNets), a genome-scale metabolic model of Bifidobacterium sp. UBA6881: 3 reactions and 3 genes.
The model file names no subsystems; reactions are grouped by the subsystem or pathway that their identifiers have in BiGG, VMH, KEGG or MetaCyc, so a group may be only a fragment of its pathway.

1. UDP-N-acetylmuramate:L-alanine ligase (ADP-forming), EC 6.3.2.8
   UDP-MurNAc + ATP + L-Alanine → UDP-N-acetylmuramoyl-L-alanine + ADP + Phosphate + H+  (cytosol)
   Genes: WP_267450590.1

2. UDP-N-acetylmuramoyl-L-alanine:D-glutamate ligase(ADP-forming), EC 6.3.2.9
   D-Glutamate + ATP + UDP-N-acetylmuramoyl-L-alanine → ADP + Phosphate + H+ + UDP-N-acetylmuramoyl-L-alanyl-D-glutamate  (cytosol)
   Genes: WP_267450401.1

3. glutamate racemase, EC 5.1.1.3
   L-Glutamate ⇌ D-Glutamate  (cytosol)
   Genes: WP_267450430.1

Subsystem: D-Glutamine and D-glutamate metabolism